Methane metabolism in an organism or community that the file does not name
Subsystem of Pseudomonas_E_sp_S8_bc07_testmultiplegenomes (TheMEMOLab/SalmonMicrobialGenomeAtlas_SMGA), a genome-scale metabolic model of an organism or community that the file does not name. It holds 3 reactions and 2 genes.

1. aldehyde dehydrogenase (formaldehyde, NAD) (ALDD1), EC 1.2.1.46
   formaldehyde + Water + Nicotinamide adenine dinucleotide => Formate + 2 proton + Nicotinamide adenine dinucleotide - reduced  (cytosol)
   Genes: Pseudomonas_E_sp._S8_bc07__testmultiplegenomes.RAST.CDS.5080

2. formaldehyde dehydrogenase (FALDH2), EC 1.1.1, 1.1.1.284
   hydroxymethylglutathione + Nicotinamide adenine dinucleotide <=> S-formylglutathionate(1-) + proton + Nicotinamide adenine dinucleotide - reduced  (cytosol)
   Genes: Pseudomonas_E_sp._S8_bc07__testmultiplegenomes.RAST.CDS.3185

3. S-(hydroxymethyl)glutathione:NADP+ oxidoreductase (SHMGTyOX)
   S-(hydroxymethyl)glutathione(1-) + Nicotinamide adenine dinucleotide phosphate <=> S-formylglutathionate(1-) + proton + Nicotinamide adenine dinucleotide phosphate - reduced  (cytosol)
   Genes: Pseudomonas_E_sp._S8_bc07__testmultiplegenomes.RAST.CDS.3185

Genes: Pseudomonas_E_sp._S8_bc07__testmultiplegenomes.RAST.CDS.5080, Pseudomonas_E_sp._S8_bc07__testmultiplegenomes.RAST.CDS.3185